AGORA2 Acinetobacter baumannii AB 2007 16 27 01: Vitamin B6 metabolism
Organism: Acinetobacter baumannii AB 2007 16 27 01
10 reactions and 8 genes.

- D-Erythrose 4-phosphate + H2O + NAD+ <=> 4-Phospho-D-erythronate + 2 H+ + NADH in the cytosol. Erythrose 4-phosphate dehydrogenase (EC 1.2.1.72), encoded by 1221254.3.444.peg.
- 4-Phospho-D-erythronate + NAD+ <=> H+ + NADH + 2-Oxo-3-hydroxy-4-phosphobutanoate in the cytosol. Erythronate 4-phosphate (4per) dehydrogenase (EC 1.1.1.290), encoded by 1221254.3.2892_3.peg.
- L-glutamate + 2-Oxo-3-hydroxy-4-phosphobutanoate <=> 2-Oxoglutarate + O-Phospho-4-hydroxy-L-threonine in the cytosol. O-Phospho-4-hydroxy-L-threonine:2-oxoglutarate aminotransferase (EC 2.6.1.52), encoded by 1221254.3.2915.peg.
- H2O + O-Phospho-4-hydroxy-L-threonine => 4-Hydroxy-L-threonine + phosphate in the cytosol. 4-Hydroxy-L-threonine synthase (EC 4.2.3.1), encoded by B750_RS0119155.
- NAD+ + O-Phospho-4-hydroxy-L-threonine <=> 2-Amino-3-oxo-4-phosphonooxybutyrate + H+ + NADH in the cytosol. NAD-dependent threonine 4-phosphate dehydrogenase (EC 1.1.1.262), encoded by 1221254.3.1880_6.peg.
- 3-Amino-2-oxopropyl phosphate + 1-deoxy-D-xylulose 5-phosphate => 2 H2O + H+ + Pyridoxine 5-phosphate + phosphate in the cytosol. pyridoxine 5-phosphate synthase (EC 2.6.99.2), encoded by 1221254.3.2985.peg.
- O2 + Pyridoxine 5-phosphate => Hydrogen peroxide + Pyridoxal 5-phosphate in the cytosol. Pyridoxine 5-Phosphate Oxidase (EC 1.4.3.5), encoded by 1221254.3.3322.peg.
- NAD+ + Pyridoxine 5-phosphate => H+ + NADH + Pyridoxal 5-phosphate in the cytosol. pyridoxine 5-phosphate oxidase (anaerboic (EC 1.4.3.5), no gene assigned.
- Glyceraldehyde 3-phosphate + L-glutamine + D-ribulose 5-phosphate(2-) => L-glutamate + 3 H2O + H+ + phosphate + Pyridoxal 5-phosphate in the cytosol. Pyridoxine biosynthesis glutamine amidotransferase (EC 2.4.2.-), no gene assigned.
- H2O + O2 + Pyridoxamine 5-phosphate => Hydrogen peroxide + Ammonium + Pyridoxal 5-phosphate in the cytosol. Pyridoxamine 5-Phosphate Oxidase (EC 1.4.3.5), encoded by B750_RS0117065.